One subsystem of AGORA 1.03 Akkermansia muciniphila ATCC BAA-835, a genome-scale metabolic model of Akkermansia muciniphila ATCC BAA-835: 27 reactions and 19 genes.

- chorismate + L-glutamine -> 4-amino-4-deoxychorismate + L-glutamate(1-) in the cytosol. 4-amino-4-deoxychorismate synthase (EC 2.6.1.85), encoded by 349741.23.peg.2312 or 349741.23.peg.2313 or 349741.23.peg.1814.
- 4-amino-4-deoxychorismate -> 4-Aminobenzoate + proton + pyruvate in the cytosol. 4-aminobenzoate synthase (EC 4.1.3.38), encoded by 349741.23.peg.2311.
- 2-Amino-4-hydroxy-6-hydroxymethyl-7,8-dihydropteridine + 4-Aminobenzoate -> Dihydropteroate + Water in the cytosol. dihydropteroate synthase, encoded by 349741.23.peg.1624.
- ATP + Dihydropteroate + L-glutamate(1-) -> ADP + 7,8-Dihydrofolate + proton + hydrogenphosphate in the cytosol. dihydrofolate synthase (EC 6.3.2.12, 6.3.2.17), encoded by 349741.23.peg.1090 and 349741.23.peg.1090.
- 7,8-Dihydrofolate + Nicotinamide adenine dinucleotide phosphate <-> Folate + Nicotinamide adenine dinucleotide phosphate - reduced in the cytosol. dihydrofolate reductase, encoded by 349741.23.peg.2406.
- 7,8-Dihydrofolate + proton + Nicotinamide adenine dinucleotide phosphate - reduced <-> Nicotinamide adenine dinucleotide phosphate + 5,6,7,8-Tetrahydrofolate in the cytosol. Dihydrofolate Reductase (EC 1.5.1.3), encoded by 349741.23.peg.2406.
- ATP + 4 L-glutamate(1-) + 5,6,7,8-Tetrahydrofolate -> pentaglutamyl folate (THF) + ADP + 3 Water + proton + hydrogenphosphate in the cytosol. Folylpolyglutamate Synthetase, encoded by 349741.23.peg.1043.
- ATP + L-glutamate(1-) + 5,6,7,8-Tetrahydrofolate -> ADP + proton + hydrogenphosphate + Tetrahydrofolyl-[Glu](2) in the cytosol. TetrahydrofolateL-glutamate gamma-ligase (ADP-forming) (EC 6.3.2.17), encoded by 349741.23.peg.1090 and 349741.23.peg.1090.
- ATP + Formate + 5,6,7,8-Tetrahydrofolate -> 10-Formyltetrahydrofolate + ADP + hydrogenphosphate in the cytosol. Formate-Tetrahydrofolate Ligase, encoded by 349741.23.peg.2207.
- 10-Formyltetrahydrofolate + ATP + 4 L-glutamate(1-) -> 10-formyltetrahydrofolate-[Glu](5) + ADP + 3 Water + proton + hydrogenphosphate in the cytosol. Folylpolyglutamate Synthetase (10Fthf), encoded by 349741.23.peg.1090 and 349741.23.peg.1090.
- Water + 5,10-Methenyltetrahydrofolate <-> 10-Formyltetrahydrofolate + proton in the cytosol. Methenyltetrahydrofolate Cyclohydrolase (EC 1.5.1.15, 3.5.4.9), encoded by (349741.23.peg.1945 and 349741.23.peg.1945) or 349741.23.peg.2207.
- 4-Aminobenzoate + 6-hydroxymethyl-dihydropterin pyrophosphate -> Dihydropteroate + Diphosphate in the cytosol. dihydropteroate synthase (EC 2.5.1.15), encoded by 349741.23.peg.1560.
- 2-Amino-4-hydroxy-6-hydroxymethyl-7,8-dihydropteridine diphosphate + 4-Aminobenzoate -> Dihydropteroate + Diphosphate in the cytosol. dihydropteroate synthase (EC 2.5.1.15), encoded by 349741.23.peg.1624.
- 7,8-dihydroneopterin 3-triphosphate(4-) + 3 Water -> Dihydroneopterin + 2 proton + 3 hydrogenphosphate in the cytosol. alkaline phosphatase (Dihydroneopterin) (EC 3.1.3.1), encoded by 349741.23.peg.1029.
- Dihydroneopterin -> 6-hydroxymethyl dihydropterin + glycolaldehyde in the cytosol. dihydroneopterin aldolase, encoded by 349741.23.peg.1660.
- 6-hydroxymethyl dihydropterin + ATP -> 6-hydroxymethyl-dihydropterin pyrophosphate + AMP + proton in the cytosol. 6-hydroxymethyl-dihydropterin pyrophosphokinase (EC 2.7.6.3), encoded by 349741.23.peg.294.
- meso-2,6-Diaminoheptanedioate + Water + Nicotinamide adenine dinucleotide phosphate <-> proton + L-2-Amino-6-oxopimelate + Nicotinamide adenine dinucleotide phosphate - reduced + Ammonium in the cytosol. Meso-diaminopimelate D-dehydrogenase, encoded by 349741.23.peg.675.
- 5-formyltetrahydrofolate(2-) + ATP -> ADP + 5,10-Methenyltetrahydrofolate + hydrogenphosphate in the cytosol. 5-Formethyltetrahydrofolate Cyclo-Ligase (EC 6.3.3.2), encoded by 349741.23.peg.2086.
- 5,10-Methylenetetrahydrofolate + Nicotinamide adenine dinucleotide phosphate <-> 5,10-Methenyltetrahydrofolate + Nicotinamide adenine dinucleotide phosphate - reduced in the cytosol. Methylenetetrahydrofolate Dehydrogenase (NADP) (EC 1.5.1.5), encoded by 349741.23.peg.1945 and 349741.23.peg.1945.
- 5,10-Methylenetetrahydrofolate + Nicotinamide adenine dinucleotide <-> 5,10-Methenyltetrahydrofolate + Nicotinamide adenine dinucleotide - reduced in the cytosol. Methylenetetrahydrofolate Dehydrogenase (NAD) (EC 1.5.1.15), no gene assigned.
- 2-Amino-4-hydroxy-6-hydroxymethyl-7,8-dihydropteridine + ATP -> 2-Amino-4-hydroxy-6-hydroxymethyl-7,8-dihydropteridine diphosphate + AMP + proton in the cytosol. 2-amino-4-hydroxy-6-hydroxymethyldihydropteridine diphosphokinase, encoded by 349741.23.peg.303.
- 5-Methyltetrahydrofolate + Nicotinamide adenine dinucleotide phosphate <-> 2 proton + 5,10-Methylenetetrahydrofolate + Nicotinamide adenine dinucleotide phosphate - reduced in the cytosol. methylenetetrahydrofolate reductase NADPH2, encoded by 349741.23.peg.1244.
- 5-Methyltetrahydrofolate + Nicotinamide adenine dinucleotide <-> 2 proton + 5,10-Methylenetetrahydrofolate + Nicotinamide adenine dinucleotide - reduced in the cytosol. 5-Methyltetrahydrofolate:NAD+ Oxidoreductase / Ec:1.5.1.20, encoded by 349741.23.peg.1244.
- GTP + Water -> Formamidopyrimidine nucleoside triphosphate in the cytosol. GTP 7, 8-8, 9-Dihydrolase (EC 3.5.4.16), encoded by 349741.23.peg.119.
- Formamidopyrimidine nucleoside triphosphate + Water -> 2,5-Diaminopyrimidine nucleoside triphosphate + Formate + proton in the cytosol. Formamidopyrimidine Nucleoside Triphosphate 7, 8-8, 9-Dihydrolase (EC 3.5.4.16), encoded by 349741.23.peg.119.
- 2,5-Diaminopyrimidine nucleoside triphosphate -> 2,5-Diamino-6-(5-triphosphoryl-3,4-trihydroxy-2-oxopentyl)- amino-4-oxopyrimidine in the cytosol. GTP 7, 8-8, 9-Dihydrolase (EC 3.5.4.16), encoded by 349741.23.peg.119.
- 7,8-dihydroneopterin 3-triphosphate(4-) + Water -> 2,5-Diamino-6-(5-triphosphoryl-3,4-trihydroxy-2-oxopentyl)- amino-4-oxopyrimidine in the cytosol. 2-Amino-4-Hydroxy-6- (Erythro-1, 2, 3-Trihydroxypropyl) Dihydropteridine Triphosphate 7, 8-8, 9-Dihydrolase (EC 3.5.4.16), encoded by 349741.23.peg.119.

Genes: 349741.23.peg.2311, 349741.23.peg.2312, 349741.23.peg.2313, 349741.23.peg.1814, 349741.23.peg.1029, 349741.23.peg.675, 349741.23.peg.2406, 349741.23.peg.1090, 349741.23.peg.1660, 349741.23.peg.1624, 349741.23.peg.1560, 349741.23.peg.1043, 349741.23.peg.2086, 349741.23.peg.2207, 349741.23.peg.303, 349741.23.peg.294, 349741.23.peg.1244, 349741.23.peg.1945, 349741.23.peg.119

Subsystem: Folate metabolism